One subsystem of 2420313.3 (emmamglass/PATHGENN), a genome-scale metabolic model of Enterococcus sp. FDAARGOS_553: 3 reactions and 3 genes.
The model file names no subsystems; reactions are grouped by the subsystem or pathway that their identifiers have in BiGG, VMH, KEGG or MetaCyc, so a group may be only a fragment of its pathway.
The model names genes by KEGG entries, such as ecas:ECBG_01523. These are probably homologs, not this organism's own genes.

- 4-Methylcatechol + O2 => 2-Hydroxy-5-methyl-cis,cis-muconic semialdehyde + H+ in the cytosol. 4-Methylcatechol:oxygen 2,3-oxidoreductase(decyclizing) (EC 1.13.11.2), encoded by ecas:ECBG_01523 or ecas:ECBG_02114.
- 3-Methylcatechol + O2 => 2-Hydroxy-6-oxo-hept-2,4-dienoate + H+ in the cytosol. 3-Methylcatechol:oxygen 2,3-oxidoreductase(decyclizing) (EC 1.13.11.2), encoded by ecas:ECBG_01523 or ecas:ECBG_02114.
- 2-Hydroxy-5-methyl-cis,cis-muconate <=> 2-Oxo-5-methyl-cis-muconate in the cytosol. 2-Hydroxy-5-Methyl-Cis,Cis-Muconate 2-Oxo-5-Methyl-Cis-Muconate Isomerase (EC 5.3.2.-), encoded by ecas:ECBG_00786.

Genes: ecas:ECBG_01523, ecas:ECBG_02114, ecas:ECBG_00786

Subsystem: Xylene degradation